Pathway: Nucleotide metabolism - Thermoanaerobacter wiegelii
KEGG pathway twi01232
Organism: Thermoanaerobacter wiegelii (Prokaryotes > Bacteria > Clostridia > Thermoanaerobacter)
The steps and any description are KEGG's general ones. This genome's genes are matched to them by orthology.
Class: Pathway map

Guanine ribonucleotide biosynthesis, IMP => GDP,GTP (module M00050, complete in this genome)
1) IMP => Xanthosine 5'-phosphate. IMP + NAD+ + H2O <=> Xanthosine 5'-phosphate + NADH + H+ (R01130, EC 1.1.1.205). Catalysed by IMP dehydrogenase: Thewi_0666.
2) Xanthosine 5'-phosphate => GMP. ATP + Xanthosine 5'-phosphate + Ammonia <=> AMP + Diphosphate + GMP (R01230, EC 6.3.5.2). Catalysed by GMP synthase (glutamine-hydrolysing): Thewi_0667. Alternatively: ATP + Xanthosine 5'-phosphate + L-Glutamine + H2O <=> AMP + Diphosphate + GMP + L-Glutamate (R01231, EC 6.3.5.2). Catalysed by GMP synthase (glutamine-hydrolysing): Thewi_0667.
3) GMP <=> GDP. ATP + GMP <=> ADP + GDP (R00332, EC 2.7.4.8). Catalysed by guanylate kinase: Thewi_1464.
4) GDP <=> GTP. ATP + GDP <=> ADP + GTP (R00330, EC 2.7.4.6). Catalysed by nucleoside-diphosphate kinase: Thewi_0868.

Pyrimidine ribonucleotide biosynthesis, UMP => UDP/UTP,CDP/CTP (module M00052, complete in this genome)
1) UMP <=> UDP. ATP + UMP <=> ADP + UDP (R00158, EC 2.7.4.22). Catalysed by uridylate kinase: Thewi_1363.
2) UDP <=> UTP. ATP + UDP <=> ADP + UTP (R00156, EC 2.7.4.6). Catalysed by nucleoside-diphosphate kinase: Thewi_0868.
3) UTP => CTP. ATP + UTP + Ammonia <=> ADP + Orthophosphate + CTP (R00571, EC 6.3.4.2). Catalysed by CTP synthase: Thewi_2596. Alternatively: ATP + UTP + L-Glutamine + H2O <=> ADP + Orthophosphate + CTP + L-Glutamate (R00573, EC 6.3.4.2). Catalysed by CTP synthase: Thewi_2596.
4) CTP <=> CDP. ATP + CDP <=> ADP + CTP (R00570, EC 2.7.4.6). Catalysed by nucleoside-diphosphate kinase: Thewi_0868.

Adenine ribonucleotide biosynthesis, IMP => ADP,ATP (module M00049, complete in this genome)
1) IMP => N6-(1,2-Dicarboxyethyl)-AMP. GTP + IMP + L-Aspartate <=> GDP + Orthophosphate + N6-(1,2-Dicarboxyethyl)-AMP (R01135, EC 6.3.4.4). Catalysed by adenylosuccinate synthase: Thewi_2668.
2) N6-(1,2-Dicarboxyethyl)-AMP => AMP. N6-(1,2-Dicarboxyethyl)-AMP <=> Fumarate + AMP (R01083, EC 4.3.2.2). Catalysed by adenylosuccinate lyase: Thewi_1322.
3) AMP <=> ADP. ATP + AMP <=> 2 ADP (R00127, EC 2.7.4.3). Catalysed by adenylate kinase: Thewi_2235.
4) ADP <=> ATP. ATP + NDP <=> ADP + Nucleoside triphosphate (R00331, EC 2.7.4.6). Catalysed by nucleoside-diphosphate kinase: Thewi_0868.

Deoxyribonucleotide biosynthesis, ADP/GDP/CDP/UDP => dATP/dGTP/dCTP/dUTP (module M00053, partly present)
1) ADP => dADP. dADP + Thioredoxin disulfide + H2O <=> Thioredoxin + ADP (R02017, EC 1.17.4.1). Catalysed by ribonucleoside-diphosphate reductase alpha chain: Thewi_2302.
2) dADP <=> dATP. ATP + dADP <=> ADP + dATP (R01137, EC 2.7.4.6). Catalysed by nucleoside-diphosphate kinase: Thewi_0868.
3) New starting compound: GDP => dGDP. dGDP + Thioredoxin disulfide + H2O <=> GDP + Thioredoxin (R02019, EC 1.17.4.1). Catalysed by ribonucleoside-diphosphate reductase alpha chain: Thewi_2302.
4) dGDP <=> dGTP. ATP + dGDP <=> ADP + dGTP (R01857, EC 2.7.4.6). Catalysed by nucleoside-diphosphate kinase: Thewi_0868.
5) New starting compound: CDP => dCDP. dCDP + Thioredoxin disulfide + H2O <=> Thioredoxin + CDP (R02024, EC 1.17.4.1). Catalysed by ribonucleoside-diphosphate reductase alpha chain: Thewi_2302.
6) dCDP <=> dCTP. ATP + dCDP <=> ADP + dCTP (R02326, EC 2.7.4.6). Catalysed by nucleoside-diphosphate kinase: Thewi_0868.
7) New starting compound: UDP <=> dUDP. dUDP + Thioredoxin disulfide + H2O <=> Thioredoxin + UDP (R02018, EC 1.17.4.1). Catalysed by ribonucleoside-diphosphate reductase alpha chain: Thewi_2302.
8) dUDP <=> dUTP. ATP + dUDP <=> ADP + dUTP (R02331, EC 2.7.4.6). Catalysed by nucleoside-diphosphate kinase: Thewi_0868.

Pyrimidine deoxyribonucleotide biosynthesis, UDP => dTTP (module M00938, partly present)
1) UDP <=> dUDP. Reaction R02018 (Thewi_2302), as in step 7 of module M00053.
2) dUDP <=> dUTP. Reaction R02331 (Thewi_0868), as in step 8 of module M00053.
3) dUTP => dUMP. dUTP + H2O <=> dUMP + Diphosphate (R02100, EC 3.6.1.23). Catalysed by dUTP diphosphatase: Thewi_1340.
4) dUMP => dTMP. Reaction R02101 or R06613. No gene is listed for this step.
5) dTMP => dTDP. ATP + dTMP <=> ADP + dTDP (R02094, EC 2.7.4.9). Catalysed by dTMP kinase: Thewi_0103.
6) dTDP <=> dTTP. ATP + dTDP <=> ADP + dTTP (R02093, EC 2.7.4.6). Catalysed by nucleoside-diphosphate kinase: Thewi_0868.

Adenine ribonucleotide degradation, AMP => Urate (module M00958, partly present)
1) AMP => IMP. Reaction R00181. No gene is listed for this step.
2) IMP => Inosine. IMP + H2O <=> Inosine + Orthophosphate (R01126, EC 3.1.3.5). Catalysed by 5'/3'-nucleotidase: Thewi_1293; 2',3'-cyclic-nucleotide 2'-phosphodiesterase / 3'-nucleotidase / 5'-nucleotidase: Thewi_0397.
3) From the substrate of step 1: AMP => Adenosine. AMP + H2O <=> Adenosine + Orthophosphate (R00183, EC 3.1.3.5). Catalysed by 5'/3'-nucleotidase: Thewi_1293; 2',3'-cyclic-nucleotide 2'-phosphodiesterase / 3'-nucleotidase / 5'-nucleotidase: Thewi_0397.
4) Adenosine => Inosine. Adenosine + H2O <=> Inosine + Ammonia (R01560, EC 3.5.4.4). Catalysed by purine-nucleoside/S-methyl-5'-thioadenosine phosphorylase / adenosine deaminase: Thewi_0185.
5) Inosine <=> Hypoxanthine. Inosine + Orthophosphate <=> Hypoxanthine + alpha-D-Ribose 1-phosphate (R01863, EC 2.4.2.1). Catalysed by purine-nucleoside phosphorylase: Thewi_1678; purine-nucleoside/S-methyl-5'-thioadenosine phosphorylase / adenosine deaminase: Thewi_0185.
6) Hypoxanthine => Xanthine. Reaction R01768 or R01769. No gene is listed for this step.
7) Xanthine => Urate. Reaction R02103 or R02107. No gene is listed for this step.

Guanine ribonucleotide degradation, GMP => Urate (module M00959, partly present)
1) GMP => Guanosine. GMP + H2O <=> Guanosine + Orthophosphate (R01227, EC 3.1.3.5). Catalysed by 5'/3'-nucleotidase: Thewi_1293; 2',3'-cyclic-nucleotide 2'-phosphodiesterase / 3'-nucleotidase / 5'-nucleotidase: Thewi_0397.
2) Guanosine <=> Guanine. Guanosine + Orthophosphate <=> Guanine + alpha-D-Ribose 1-phosphate (R02147, EC 2.4.2.1). Catalysed by purine-nucleoside phosphorylase: Thewi_1678; purine-nucleoside/S-methyl-5'-thioadenosine phosphorylase / adenosine deaminase: Thewi_0185.
3) Guanine => Xanthine. Reaction R01676. No gene is listed for this step.
4) Xanthine => Urate. Reaction R02103 or R02107. No gene is listed for this step.

Further reactions
* Adenine <=> AMP. AMP + Diphosphate <=> Adenine + 5-Phospho-alpha-D-ribose 1-diphosphate (R00190, EC 2.4.2.7). Catalysed by adenine phosphoribosyltransferase: Thewi_1170.
* Hypoxanthine => IMP. IMP + Diphosphate <=> Hypoxanthine + 5-Phospho-alpha-D-ribose 1-diphosphate (R01132, EC 2.4.2.8). Catalysed by hypoxanthine phosphoribosyltransferase: Thewi_2335.
* dGTP => Deoxyguanosine. dGTP + H2O <=> Deoxyguanosine + Triphosphate (R01856, EC 3.1.5.1). Catalysed by dGTPase: Thewi_1683.
* dGMP => Deoxyguanosine. dGMP + H2O <=> Deoxyguanosine + Orthophosphate (R01968, EC 3.1.3.5). Catalysed by 5'/3'-nucleotidase: Thewi_1293; 2',3'-cyclic-nucleotide 2'-phosphodiesterase / 3'-nucleotidase / 5'-nucleotidase: Thewi_0397.
* Deoxyguanosine <=> Guanine. Deoxyguanosine + Orthophosphate <=> Guanine + 2-Deoxy-D-ribose 1-phosphate (R01969, EC 2.4.2.1). Catalysed by purine-nucleoside phosphorylase: Thewi_1678.
* Guanine => GMP. GMP + Diphosphate <=> Guanine + 5-Phospho-alpha-D-ribose 1-diphosphate (R01229, EC 2.4.2.8). Catalysed by hypoxanthine phosphoribosyltransferase: Thewi_2335.
* dGMP <=> dGDP. ATP + dGMP <=> ADP + dGDP (R02090, EC 2.7.4.8). Catalysed by guanylate kinase: Thewi_1464.
* Uracil => UMP. UMP + Diphosphate <=> Uracil + 5-Phospho-alpha-D-ribose 1-diphosphate (R00966, EC 2.4.2.9). Catalysed by uracil phosphoribosyltransferase: Thewi_0158; pyrimidine operon attenuation protein / uracil phosphoribosyltransferase: Thewi_1486.
* UMP => Uridine. UMP + H2O <=> Uridine + Orthophosphate (R00963, EC 3.1.3.5). Catalysed by 5'/3'-nucleotidase: Thewi_1293; 2',3'-cyclic-nucleotide 2'-phosphodiesterase / 3'-nucleotidase / 5'-nucleotidase: Thewi_0397.
* Uridine => UMP. ATP + Uridine <=> ADP + UMP (R00964, EC 2.7.1.48). Catalysed by uridine kinase: Thewi_1705.
* Uridine => UMP. GTP + Uridine <=> GDP + UMP (R00968, EC 2.7.1.48). Catalysed by uridine kinase: Thewi_1705.
* Uridine <=> Uracil. Uridine + Orthophosphate <=> Uracil + alpha-D-Ribose 1-phosphate (R01876, EC 2.4.2.2). Catalysed by pyrimidine-nucleoside phosphorylase: Thewi_0525.
* CMP => Cytidine. CMP + H2O <=> Cytidine + Orthophosphate (R00511, EC 3.1.3.5). Catalysed by 5'/3'-nucleotidase: Thewi_1293; 2',3'-cyclic-nucleotide 2'-phosphodiesterase / 3'-nucleotidase / 5'-nucleotidase: Thewi_0397.
* Cytidine => CMP. ATP + Cytidine <=> ADP + CMP (R00513, EC 2.7.1.48). Catalysed by uridine kinase: Thewi_1705.
* CMP <=> CDP. ATP + CMP <=> ADP + CDP (R00512, EC 2.7.4.25). Catalysed by CMP/dCMP kinase: Thewi_1305.
* Cytidine => CMP. GTP + Cytidine <=> GDP + CMP (R00517, EC 2.7.1.48). Catalysed by uridine kinase: Thewi_1705.
* Cytidine => Uridine. Cytidine + H2O <=> Uridine + Ammonia (R01878, EC 3.5.4.5). Catalysed by cytidine deaminase: Thewi_0523.
* Cytidine <=> Cytosine. Cytidine + Orthophosphate <=> Cytosine + alpha-D-Ribose 1-phosphate (R02296, EC 2.4.2.2). Catalysed by pyrimidine-nucleoside phosphorylase: Thewi_0525.
* dCMP => dUMP. dCMP + H2O <=> dUMP + Ammonia (R01663, EC 3.5.4.12). Catalysed by dCMP deaminase: Thewi_0159.
* dUMP => dUDP. ATP + dUMP <=> ADP + dUDP (R02098, EC 2.7.4.9). Catalysed by dTMP kinase: Thewi_0103.
* dUMP => Deoxyuridine. dUMP + H2O <=> Deoxyuridine + Orthophosphate (R02102, EC 3.1.3.5). Catalysed by 5'/3'-nucleotidase: Thewi_1293; 2',3'-cyclic-nucleotide 2'-phosphodiesterase / 3'-nucleotidase / 5'-nucleotidase: Thewi_0397.
* Deoxyuridine => dUMP. ATP + Deoxyuridine <=> ADP + dUMP (R02099, EC 2.7.1.21). Catalysed by thymidine kinase: Thewi_0151.
* dCMP => Deoxycytidine. dCMP + H2O <=> Deoxycytidine + Orthophosphate (R01664, EC 3.1.3.5). Catalysed by 5'/3'-nucleotidase: Thewi_1293; 2',3'-cyclic-nucleotide 2'-phosphodiesterase / 3'-nucleotidase / 5'-nucleotidase: Thewi_0397.
* dCMP <=> dCDP. ATP + dCMP <=> ADP + dCDP (R01665, EC 2.7.4.25). Catalysed by CMP/dCMP kinase: Thewi_1305.
* Deoxycytidine => Deoxyuridine. Deoxycytidine + H2O <=> Deoxyuridine + Ammonia (R02485, EC 3.5.4.5). Catalysed by cytidine deaminase: Thewi_0523.
* dTMP => Thymidine. dTMP + H2O <=> Thymidine + Orthophosphate (R01569, EC 3.1.3.5). Catalysed by 5'/3'-nucleotidase: Thewi_1293; 2',3'-cyclic-nucleotide 2'-phosphodiesterase / 3'-nucleotidase / 5'-nucleotidase: Thewi_0397.
* Thymidine => dTMP. ATP + Thymidine <=> ADP + dTMP (R01567, EC 2.7.1.21). Catalysed by thymidine kinase: Thewi_0151.
* Thymidine <=> Thymine. Thymidine + Orthophosphate <=> Thymine + 2-Deoxy-D-ribose 1-phosphate (R01570, EC 2.4.2.2). Catalysed by pyrimidine-nucleoside phosphorylase: Thewi_0525.
* dTTP => dTMP. dTTP + H2O <=> dTMP + Diphosphate (R11323, EC 3.6.1.-). Catalysed by nucleoside triphosphate pyrophosphatase: Thewi_0982.
* Adenosine <=> Adenine. Adenosine + Orthophosphate <=> Adenine + alpha-D-Ribose 1-phosphate (R01561, EC 2.4.2.1). Catalysed by purine-nucleoside phosphorylase: Thewi_1678; purine-nucleoside/S-methyl-5'-thioadenosine phosphorylase / adenosine deaminase: Thewi_0185.
* Xanthine => Xanthosine 5'-phosphate. Xanthosine 5'-phosphate + Diphosphate <=> Xanthine + 5-Phospho-alpha-D-ribose 1-diphosphate (R02142, EC 2.4.2.8). Catalysed by hypoxanthine phosphoribosyltransferase: Thewi_2335.
* Xanthosine 5'-phosphate => Xanthosine. Xanthosine 5'-phosphate + H2O <=> Xanthosine + Orthophosphate (R02719, EC 3.1.3.5). Catalysed by 5'/3'-nucleotidase: Thewi_1293; 2',3'-cyclic-nucleotide 2'-phosphodiesterase / 3'-nucleotidase / 5'-nucleotidase: Thewi_0397.
* Xanthosine <=> Xanthine. Xanthosine + Orthophosphate <=> Xanthine + alpha-D-Ribose 1-phosphate (R02297, EC 2.4.2.1). Catalysed by purine-nucleoside phosphorylase: Thewi_1678.
* ATP => dATP. ATP + Formate <=> dATP + CO2 + H2O (R11634, EC 1.1.98.6). Catalysed by ribonucleoside-triphosphate reductase (formate): Thewi_1825.
* GTP => dGTP. GTP + Formate <=> dGTP + CO2 + H2O (R11633, EC 1.1.98.6). Catalysed by ribonucleoside-triphosphate reductase (formate): Thewi_1825.
* UTP => UMP. UTP + H2O <=> UMP + Diphosphate (R00662, EC 3.6.1.-). Catalysed by nucleoside triphosphate pyrophosphatase: Thewi_0982.
* UTP => dUTP. UTP + Formate <=> dUTP + CO2 + H2O (R11635, EC 1.1.98.6). Catalysed by ribonucleoside-triphosphate reductase (formate): Thewi_1825.
* CTP => CMP. CTP + H2O <=> CMP + Diphosphate (R00515, EC 3.6.1.-). Catalysed by nucleoside triphosphate pyrophosphatase: Thewi_0982.
* CTP => dCTP. CTP + Formate <=> dCTP + CO2 + H2O (R11636, EC 1.1.98.6). Catalysed by ribonucleoside-triphosphate reductase (formate): Thewi_1825.
* XTP => Xanthosine 5'-phosphate. XTP + H2O <=> Xanthosine 5'-phosphate + Diphosphate (R02720, EC 3.6.1.66). Catalysed by XTP/dITP diphosphohydrolase: Thewi_0706.
* dIDP <=> dITP. ATP + dIDP <=> ADP + dITP (R03530, EC 2.7.4.6). Catalysed by nucleoside-diphosphate kinase: Thewi_0868.
* dITP => 2'-Deoxyinosine 5'-phosphate. dITP + H2O <=> 2'-Deoxyinosine 5'-phosphate + Diphosphate (R03531, EC 3.6.1.66). Catalysed by XTP/dITP diphosphohydrolase: Thewi_0706.
* 2'-Deoxyinosine 5'-phosphate => Deoxyinosine. 2'-Deoxyinosine 5'-phosphate + H2O <=> Deoxyinosine + Orthophosphate (R12958, EC 3.1.3.5). Catalysed by 5'/3'-nucleotidase: Thewi_1293; 2',3'-cyclic-nucleotide 2'-phosphodiesterase / 3'-nucleotidase / 5'-nucleotidase: Thewi_0397.
* Deoxyinosine <=> Hypoxanthine. Deoxyinosine + Orthophosphate <=> Hypoxanthine + 2-Deoxy-D-ribose 1-phosphate (R02748, EC 2.4.2.1). Catalysed by purine-nucleoside phosphorylase: Thewi_1678.
* IDP <=> ITP. ATP + IDP <=> ADP + ITP (R00722, EC 2.7.4.6). Catalysed by nucleoside-diphosphate kinase: Thewi_0868.
* dAMP <=> dADP. ATP + dAMP <=> ADP + dADP (R01547, EC 2.7.4.3). Catalysed by adenylate kinase: Thewi_2235.
* dAMP => Deoxyadenosine. dAMP + H2O <=> Deoxyadenosine + Orthophosphate (R02088, EC 3.1.3.5). Catalysed by 5'/3'-nucleotidase: Thewi_1293; 2',3'-cyclic-nucleotide 2'-phosphodiesterase / 3'-nucleotidase / 5'-nucleotidase: Thewi_0397.
* Deoxyadenosine <=> Adenine. Deoxyadenosine + Orthophosphate <=> Adenine + 2-Deoxy-D-ribose 1-phosphate (R02557, EC 2.4.2.1). Catalysed by purine-nucleoside phosphorylase: Thewi_1678.

Modules complete in this genome
* Adenine ribonucleotide biosynthesis, IMP => ADP,ATP (M00049)
* Guanine ribonucleotide biosynthesis, IMP => GDP,GTP (M00050)
* Pyrimidine ribonucleotide biosynthesis, UMP => UDP/UTP,CDP/CTP (M00052)
